# Metabolic pathways - Streptomyces niveus (part 7 of 8)
KEGG pathway snw01100
Organism: Streptomyces niveus (Prokaryotes > Bacteria > Actinomycetota > Streptomyces)
The steps and any description are KEGG's general ones. This genome's genes are matched to them by orthology.

Further reactions
UMP <=> UTP. UTP + H2O <=> UMP + Diphosphate (R00662, EC 3.6.1.-). Catalysed by nucleoside triphosphate pyrophosphatase: BBN63_11855.
UMP <=> Uridine. UMP + H2O <=> Uridine + Orthophosphate (R00963, EC 3.1.3.5). Catalysed by 5'-nucleotidase: BBN63_18370; 5'-nucleotidase: BBN63_22555.
UMP <=> Uracil. UMP + Diphosphate <=> Uracil + 5-Phospho-alpha-D-ribose 1-diphosphate (R00966, EC 2.4.2.9). Catalysed by uracil phosphoribosyltransferase: BBN63_17550; pyrimidine operon attenuation protein / uracil phosphoribosyltransferase: BBN63_29300.
Riboflavin <=> FMN. FMN + H2O <=> Riboflavin + Orthophosphate (R00548, EC 3.1.3.102). Catalysed by FMN hydrolase / 5-amino-6-(5-phospho-D-ribitylamino)uracil phosphatase: BBN63_18100.
Thiamin diphosphate <=> Thiamin triphosphate. Thiamin diphosphate + ADP <=> Thiamin triphosphate + AMP (R11319, EC 2.7.4.3). Catalysed by adenylate kinase: BBN63_12850.
1-Phosphatidyl-D-myo-inositol <=> Inositol 1-phosphate. 1-Phosphatidyl-D-myo-inositol + H2O <=> Inositol 1-phosphate + 1,2-Diacyl-sn-glycerol (R03332, EC 3.1.4.3, 4.6.1.13). Catalysed by phospholipase C: BBN63_09215; 1-phosphatidylinositol phosphodiesterase: BBN63_18485.
Inositol 1-phosphate <=> myo-Inositol. Inositol 1-phosphate + H2O <=> myo-Inositol + Orthophosphate (R01185, EC 3.1.3.25). Catalysed by myo-inositol-1(or 4)-monophosphatase: BBN63_07575, BBN63_33960.
myo-Inositol <=> 2,4,6/3,5-Pentahydroxycyclohexanone. myo-Inositol + NAD+ <=> 2,4,6/3,5-Pentahydroxycyclohexanone + NADH + H+ (R01183, EC 1.1.1.18). Catalysed by myo-inositol 2-dehydrogenase / D-chiro-inositol 1-dehydrogenase: BBN63_05715.
2,4,6/3,5-Pentahydroxycyclohexanone <=> 3D-3,5/4-Trihydroxycyclohexane-1,2-dione. 2,4,6/3,5-Pentahydroxycyclohexanone <=> 3D-3,5/4-Trihydroxycyclohexane-1,2-dione + H2O (R02782, EC 4.2.1.44). Catalysed by inosose dehydratase: BBN63_23045.
3D-3,5/4-Trihydroxycyclohexane-1,2-dione <=> 5-Deoxy-D-glucuronate. 3D-3,5/4-Trihydroxycyclohexane-1,2-dione + H2O <=> 5-Deoxy-D-glucuronate (R08603, EC 3.7.1.22). Catalysed by 3D-(3,5/4)-trihydroxycyclohexane-1,2-dione acylhydrolase (decyclizing): BBN63_23065.
5-Deoxy-D-glucuronate <=> 2-Deoxy-5-keto-D-gluconic acid (R08503, EC 5.3.1.30). Catalysed by 5-deoxy-glucuronate isomerase: BBN63_23060.
1-Phosphatidyl-D-myo-inositol <=> Phosphatidyl-myo-inositol monomannoside. GDP-D-mannose + 1-Phosphatidyl-D-myo-inositol <=> GDP + Phosphatidyl-myo-inositol monomannoside (R12038, EC 2.4.1.345). Catalysed by phosphatidyl-myo-inositol alpha-mannosyltransferase: BBN63_29115.
Triacylated phosphatidyl-myo-inositol monomannoside <=> Triacylated phosphatidyl-myo-inositol dimannoside. GDP-D-mannose + Triacylated phosphatidyl-myo-inositol monomannoside <=> GDP + Triacylated phosphatidyl-myo-inositol dimannoside (R12041, EC 2.4.1.346). Catalysed by phosphatidyl-myo-inositol dimannoside synthase: BBN63_25925.
Phosphatidyl-myo-inositol monomannoside <=> Phosphatidyl-myo-inositol dimannoside. GDP-D-mannose + Phosphatidyl-myo-inositol monomannoside <=> GDP + Phosphatidyl-myo-inositol dimannoside (R12040, EC 2.4.1.346). Catalysed by phosphatidyl-myo-inositol dimannoside synthase: BBN63_25925.
Menaquinone <=> Menaquinol. Menaquinone + H+ + NADH <=> Menaquinol + NAD+ (R02964, EC 1.6.5.2). Catalysed by NAD(P)H dehydrogenase (quinone): BBN63_33295; NAD(P)H dehydrogenase (quinone): BBN63_05630, BBN63_14290.
2-Polyprenyl-6-methoxy-1,4-benzoquinone <=> 2-Polyprenyl-3-methyl-6-methoxy-1,4-benzoquinone. 2-Polyprenyl-6-methoxy-1,4-benzoquinone + S-Adenosyl-L-methionine <=> 2-Polyprenyl-3-methyl-6-methoxy-1,4-benzoquinone + S-Adenosyl-L-homocysteine (R08774). Catalysed by demethylmenaquinone methyltransferase / 2-methoxy-6-polyprenyl-1,4-benzoquinol methylase: BBN63_13450.
Links Ubiquinol and Ubiquinone. 2 Ubiquinol + Oxygen + 4 H+ <=> 2 Ubiquinone + 2 H2O + 4 H+ (R11325, EC 7.1.1.7). Catalysed by cytochrome bd ubiquinol oxidase subunit I: BBN63_17030; cytochrome bd ubiquinol oxidase subunit II: BBN63_17035.
L-Homocysteine <=> L-Methionine. S-Methyl-L-methionine + L-Homocysteine <=> 2 L-Methionine (R11063, EC 2.1.1.10). Catalysed by homocysteine S-methyltransferase: BBN63_06960.
meso-2,6-Diaminoheptanedioate <=> UDP-N-acetylmuramoyl-L-alanyl-gamma-D-glutamyl-meso-2,6-diaminopimelate. ATP + UDP-N-acetylmuramoyl-L-alanyl-D-glutamate + meso-2,6-Diaminoheptanedioate <=> ADP + Orthophosphate + UDP-N-acetylmuramoyl-L-alanyl-gamma-D-glutamyl-meso-2,6-diaminopimelate (R02788, EC 6.3.2.13). Catalysed by UDP-N-acetylmuramoyl-L-alanyl-D-glutamate--2,6-diaminopimelate ligase: BBN63_26145, BBN63_33235.
UDP-N-acetylmuramoyl-L-alanyl-gamma-D-glutamyl-meso-2,6-diaminopimelate <=> UDP-N-acetylmuramoyl-L-alanyl-D-glutamyl-6-carboxy-L-lysyl-D-alanyl-D-alanine. ATP + UDP-N-acetylmuramoyl-L-alanyl-gamma-D-glutamyl-meso-2,6-diaminopimelate + D-Alanyl-D-alanine <=> ADP + Orthophosphate + UDP-N-acetylmuramoyl-L-alanyl-D-glutamyl-6-carboxy-L-lysyl-D-alanyl-D-alanine (R04617, EC 6.3.2.10). Catalysed by UDP-N-acetylmuramoyl-tripeptide--D-alanyl-D-alanine ligase: BBN63_26150.
UDP-N-acetylmuramoyl-L-alanyl-D-glutamyl-6-carboxy-L-lysyl-D-alanyl-D-alanine <=> Undecaprenyl-diphospho-N-acetylmuramoyl-L-alanyl-D-glutamyl-meso-2,6-diaminopimeloyl-D-alanyl-D-alanine. UDP-N-acetylmuramoyl-L-alanyl-D-glutamyl-6-carboxy-L-lysyl-D-alanyl-D-alanine + di-trans,poly-cis-Undecaprenyl phosphate <=> UMP + Undecaprenyl-diphospho-N-acetylmuramoyl-L-alanyl-D-glutamyl-meso-2,6-diaminopimeloyl-D-alanyl-D-alanine (R05630, EC 2.7.8.13). Catalysed by phospho-N-acetylmuramoyl-pentapeptide-transferase: BBN63_26155.
Undecaprenyl-diphospho-N-acetylmuramoyl-L-alanyl-D-glutamyl-meso-2,6-diaminopimeloyl-D-alanyl-D-alanine <=> Undecaprenyl-diphospho-N-acetylmuramoyl-(N-acetylglucosamine)-L-alanyl-D-glutamyl-meso-2,6-diaminopimeloyl-D-alanyl-D-alanine. Undecaprenyl-diphospho-N-acetylmuramoyl-L-alanyl-D-glutamyl-meso-2,6-diaminopimeloyl-D-alanyl-D-alanine + UDP-N-acetyl-alpha-D-glucosamine <=> Undecaprenyl-diphospho-N-acetylmuramoyl-(N-acetylglucosamine)-L-alanyl-D-glutamyl-meso-2,6-diaminopimeloyl-D-alanyl-D-alanine + UDP (R05032, EC 2.4.1.227). Catalysed by UDP-N-acetylglucosamine--N-acetylmuramyl-(pentapeptide) pyrophosphoryl-undecaprenol N-acetylglucosamine transferase: BBN63_26170.
Sucrose <=> D-Glucose + D-Fructose. Sucrose + H2O <=> D-Fructose + D-Glucose (R00801, EC 3.2.1.10, 3.2.1.20, 3.2.1.26). Catalysed by oligo-1,6-glucosidase: BBN63_02070; alpha-glucosidase: BBN63_07695, BBN63_10155, BBN63_25305, BBN63_29765, BBN63_30190, BBN63_33340; beta-fructofuranosidase: BBN63_00670.
UDP-glucose <=> alpha,alpha'-Trehalose 6-phosphate. UDP-glucose + alpha-D-Glucose 6-phosphate <=> UDP + alpha,alpha'-Trehalose 6-phosphate (R02737, EC 2.4.1.15). Catalysed by trehalose 6-phosphate synthase: BBN63_18985.
alpha,alpha'-Trehalose 6-phosphate <=> alpha,alpha-Trehalose. alpha,alpha'-Trehalose 6-phosphate + H2O <=> alpha,alpha-Trehalose + Orthophosphate (R02778, EC 3.1.3.12). Catalysed by trehalose 6-phosphate phosphatase: BBN63_18975.
Cellulose <=> Cellobiose. Cellulose + H2O <=> Cellulose + Cellobiose (R02886, EC 3.2.1.91). Catalysed by cellulose 1,4-beta-cellobiosidase: BBN63_34120.
Cellobiose <=> D-Glucose. Cellobiose + H2O <=> 2 D-Glucose (R00306, EC 3.2.1.21). Catalysed by beta-glucosidase: BBN63_03700, BBN63_03785, BBN63_03850, BBN63_24390; beta-glucosidase: BBN63_03730, BBN63_04590, BBN63_09045, BBN63_22740, BBN63_33420.
Cellulose <=> Cellodextrin. Cellulose + H2O <=> Cellulose + Cellodextrin (R11307, EC 3.2.1.4). Catalysed by endoglucanase: BBN63_03925, BBN63_09790, BBN63_22570, BBN63_26235.
Cellodextrin <=> Cellobiose. Cellodextrin + (n-2) H2O <=> (n-2) D-Glucose + Cellobiose (R02887, EC 3.2.1.21). Catalysed by beta-glucosidase: BBN63_03700, BBN63_03785, BBN63_03850, BBN63_24390; beta-glucosidase: BBN63_03730, BBN63_04590, BBN63_09045, BBN63_22740, BBN63_33420.
Cellodextrin <=> Cellobiose (R11308, EC 3.2.1.4, 3.2.1.91). Catalysed by endoglucanase: BBN63_03925, BBN63_09790, BBN63_22570, BBN63_26235; cellulose 1,4-beta-cellobiosidase: BBN63_34120.
beta-D-Glucoside <=> D-Glucose. beta-D-Glucoside + H2O <=> D-Glucose + ROH (R03527, EC 3.2.1.21). Catalysed by beta-glucosidase: BBN63_03700, BBN63_03785, BBN63_03850, BBN63_24390; beta-glucosidase: BBN63_03730, BBN63_04590, BBN63_09045, BBN63_22740, BBN63_33420.
D-Glucuronolactone <=> D-Glucarate. D-Glucuronolactone + NAD+ + 2 H2O <=> D-Glucarate + NADH + H+ (R02957, EC 1.2.1.3). Catalysed by aldehyde dehydrogenase (NAD+): BBN63_11915, BBN63_14320, BBN63_28010, BBN63_32105, BBN63_32140, BBN63_32180.
D-Glucarate <=> 5-Dehydro-4-deoxy-D-glucarate. D-Glucarate <=> 5-Dehydro-4-deoxy-D-glucarate + H2O (R02752, EC 4.2.1.40). Catalysed by glucarate dehydratase: BBN63_01840, BBN63_02490.
5-Dehydro-4-deoxy-D-glucarate <=> 2,5-Dioxopentanoate. 5-Dehydro-4-deoxy-D-glucarate <=> 2,5-Dioxopentanoate + H2O + CO2 (R02279, EC 4.2.1.41). Catalysed by 5-dehydro-4-deoxyglucarate dehydratase: BBN63_02530, BBN63_27090.
D-Glucarate <=> 2-Dehydro-3-deoxy-D-glucarate. D-Glucarate <=> 2-Dehydro-3-deoxy-D-glucarate + H2O (R08056, EC 4.2.1.40). Catalysed by glucarate dehydratase: BBN63_01840, BBN63_02490.
L-Arabinose <=> L-Ribulose (R01761, EC 5.3.1.4). Catalysed by L-arabinose isomerase: BBN63_04060.
O-Succinyl-L-homoserine <=> 2-Oxobutanoate. O-Succinyl-L-homoserine + H2O <=> 2-Oxobutanoate + Succinate + Ammonia (R00999, EC 2.5.1.48). Catalysed by cystathionine gamma-synthase: BBN63_11770.
O-Succinyl-L-homoserine <=> L-Homocysteine. O-Succinyl-L-homoserine + Hydrogen sulfide <=> L-Homocysteine + Succinate (R01288, EC 2.5.1.48). Catalysed by cystathionine gamma-synthase: BBN63_11770.
Indole-3-acetaldehyde <=> Indole-3-acetate. Indole-3-acetaldehyde + NAD+ + H2O <=> Indole-3-acetate + NADH + H+ (R02678, EC 1.2.1.3). Catalysed by aldehyde dehydrogenase (NAD+): BBN63_11915, BBN63_14320, BBN63_28010, BBN63_32105, BBN63_32140, BBN63_32180.
Phenylacetyl-CoA <=> Phenylacetic acid. Phenylacetyl-CoA + H2O <=> Phenylacetic acid + CoA (R09840, EC 3.1.2.-). Catalysed by acyl-CoA thioesterase: BBN63_33170.
L-Formylkynurenine <=> Formylanthranilate. L-Formylkynurenine + H2O <=> Formylanthranilate + L-Alanine (R03936, EC 3.7.1.3). Catalysed by kynureninase: BBN63_15045.
Anthranilate <=> L-Kynurenine. L-Kynurenine + H2O <=> Anthranilate + L-Alanine (R00987, EC 3.7.1.3). Catalysed by kynureninase: BBN63_15045.
3-Hydroxyanthranilate <=> Cinnavalininate. 2 3-Hydroxyanthranilate + 4 Oxygen <=> Cinnavalininate + 2 Superoxide + 2 Hydrogen peroxide + 2 H+ (R02670, EC 1.11.1.21, 1.11.1.6). Catalysed by catalase: BBN63_10695; catalase-peroxidase: BBN63_17710.
Nicotinate D-ribonucleotide <=> Nicotinate. Nicotinate D-ribonucleotide + Diphosphate + ADP + Orthophosphate <=> Nicotinate + 5-Phospho-alpha-D-ribose 1-diphosphate + ATP + H2O + H+ (R01724, EC 6.3.4.21). Catalysed by nicotinate phosphoribosyltransferase: BBN63_22220.
Nicotinate <=> Nicotinamide. Nicotinamide + H2O <=> Nicotinate + Ammonia (R01268, EC 3.5.1.19). Catalysed by nicotinamidase/pyrazinamidase: BBN63_22210.
Nicotinate D-ribonucleotide <=> Deamino-NAD+. Deamino-NAD+ + H2O <=> AMP + Nicotinate D-ribonucleotide (R03004, EC 3.6.1.22). Catalysed by NAD+ diphosphatase: BBN63_10815.
Nicotinate D-ribonucleotide <=> Nicotinate D-ribonucleoside. Nicotinate D-ribonucleotide + H2O <=> Nicotinate D-ribonucleoside + Orthophosphate (R03346, EC 3.1.3.5). Catalysed by 5'-nucleotidase: BBN63_18370; 5'-nucleotidase: BBN63_22555.
Nicotinate D-ribonucleoside <=> Nicotinate. Nicotinate D-ribonucleoside + Orthophosphate <=> Nicotinate + alpha-D-Ribose 1-phosphate + H+ (R02295, EC 2.4.2.1). Catalysed by purine-nucleoside phosphorylase: BBN63_11890.
NAD+ <=> NADP+. ATP + NAD+ <=> ADP + NADP+ (R00104, EC 2.7.1.23). Catalysed by NAD+ kinase: BBN63_27630.
NAD+ <=> Nicotinamide. NAD+ + Histone N6-acetyl-L-lysine + H2O <=> Nicotinamide + Histone-L-lysine + O-Acetyl-ADP-ribose + H+ (R10633, EC 2.3.1.286). Catalysed by NAD-dependent protein deacetylase/lipoamidase: BBN63_05435.
NAD+ <=> Nicotinamide. NAD+ + Protein N6-acetyl-L-lysine + H2O <=> Nicotinamide + Protein lysine + O-Acetyl-ADP-ribose + H+ (R10634, EC 2.3.1.286). Catalysed by NAD-dependent protein deacetylase/lipoamidase: BBN63_05435.
dGDP <=> dGTP. dGTP + Pyruvate <=> dGDP + Phosphoenolpyruvate (R01858, EC 2.7.1.40). Catalysed by pyruvate kinase: BBN63_09730, BBN63_26570.
dGDP <=> dGMP. ATP + dGMP <=> ADP + dGDP (R02090, EC 2.7.4.8). Catalysed by guanylate kinase: BBN63_29345.
dCDP <=> dCMP. ATP + dCMP <=> ADP + dCDP (R01665, EC 2.7.4.25). Catalysed by CMP/dCMP kinase: BBN63_27740.
Links Enzyme N6-(lipoyl)lysine + 4-Methyl-2-oxopentanoate and [Dihydrolipoyllysine-residue (2-methylpropanoyl)transferase] S-(3-methylbutanoyl)dihydrolipoyllysine. 4-Methyl-2-oxopentanoate + Enzyme N6-(lipoyl)lysine <=> [Dihydrolipoyllysine-residue (2-methylpropanoyl)transferase] S-(3-methylbutanoyl)dihydrolipoyllysine + CO2 (R01702, EC 1.2.4.4). Catalysed by 2-oxoisovalerate dehydrogenase E1 component subunit alpha: BBN63_16410, BBN63_16500; 2-oxoisovalerate dehydrogenase E1 component subunit beta: BBN63_16405, BBN63_16495.
1,4-beta-D-Mannan <=> D-Mannose. 1,4-beta-D-Mannan + (n-1) H2O <=> n D-Mannose (R01332, EC 3.2.1.78). Catalysed by mannan endo-1,4-beta-mannosidase: BBN63_06890.
L-Alanine <=> Pyruvate. L-Alanine + NAD+ + H2O <=> Pyruvate + Ammonia + NADH + H+ (R00396, EC 1.4.1.1). Catalysed by alanine dehydrogenase: BBN63_27670.
L-Alanine <=> D-Alanine (R00401, EC 5.1.1.1). Catalysed by alanine racemase: BBN63_12705.
Formate <=> CO2. Formate + NAD+ <=> H+ + CO2 + NADH (R00519, EC 1.17.1.9). Catalysed by formate dehydrogenase: BBN63_17640; formate dehydrogenase subunit gamma: BBN63_28120.
Formyl-CoA + Oxalate <=> Oxalyl-CoA + Formate. Formyl-CoA + Oxalate <=> Formate + Oxalyl-CoA (R07290, EC 2.8.3.16). Catalysed by formyl-CoA transferase: BBN63_04975.
L-Citrulline <=> L-Arginine. L-Arginine + H2O <=> L-Citrulline + Ammonia (R00552, EC 3.5.3.6). Catalysed by arginine deiminase: BBN63_06945.
D-Arginine <=> 5-Guanidino-2-oxopentanoate. D-Arginine + H2O + Oxygen <=> 5-Guanidino-2-oxopentanoate + Ammonia + Hydrogen peroxide (R02923, EC 1.4.3.3). Catalysed by D-amino-acid oxidase: BBN63_04550.
Indole <=> L-Tryptophan. L-Serine + Indole <=> L-Tryptophan + H2O (R00674, EC 4.2.1.20). Catalysed by tryptophan synthase alpha chain: BBN63_26425; tryptophan synthase beta chain: BBN63_26420.
Pyridoxal phosphate <=> Pyridoxamine phosphate. Pyridoxamine phosphate + H2O + Oxygen <=> Pyridoxal phosphate + Ammonia + Hydrogen peroxide (R00277, EC 1.4.3.5). Catalysed by pyridoxamine 5'-phosphate oxidase: BBN63_19450, BBN63_19580.
D-Gluconic acid <=> 6-Phospho-D-gluconate. ATP + D-Gluconic acid <=> ADP + 6-Phospho-D-gluconate (R01737, EC 2.7.1.12). Catalysed by gluconokinase: BBN63_28130.
O-Phospho-L-serine <=> S-Sulfo-L-cysteine. O-Phospho-L-serine + Thiosulfate <=> S-Sulfo-L-cysteine + Orthophosphate (R12092, EC 2.8.5.1). Catalysed by S-sulfo-L-cysteine synthase (3-phospho-L-serine-dependent): BBN63_00355, BBN63_06130.
Thymine <=> Thymidine. Thymidine + Orthophosphate <=> Thymine + 2-Deoxy-D-ribose 1-phosphate (R01570, EC 2.4.2.4). Catalysed by thymidine phosphorylase: BBN63_12005.
Thymidine <=> dTMP. ATP + Thymidine <=> ADP + dTMP (R01567, EC 2.7.1.21). Catalysed by thymidine kinase: BBN63_07645.
dTTP <=> dTMP. dTTP + H2O <=> dTMP + Diphosphate (R11323, EC 3.6.1.-). Catalysed by nucleoside triphosphate pyrophosphatase: BBN63_11855.
Thymidine <=> dTMP. dTMP + H2O <=> Thymidine + Orthophosphate (R01569, EC 3.1.3.5). Catalysed by 5'-nucleotidase: BBN63_18370; 5'-nucleotidase: BBN63_22555.
3-Hydroxypimeloyl-CoA <=> 3-Oxopimeloyl-CoA. 3-Hydroxypimeloyl-CoA + NAD+ <=> 3-Oxopimeloyl-CoA + NADH + H+ (R05305, EC 1.1.1.35). Catalysed by 3-hydroxyacyl-CoA dehydrogenase / enoyl-CoA hydratase / 3-hydroxybutyryl-CoA epimerase: BBN63_04605.
3-Oxopimeloyl-CoA <=> Glutaryl-CoA. 3-Oxopimeloyl-CoA + CoA <=> Glutaryl-CoA + Acetyl-CoA (R05586, EC 2.3.1.16). Catalysed by acetyl-CoA acyltransferase: BBN63_06640.
Biotin <=> Biotinyl-5'-AMP. ATP + Biotin <=> Diphosphate + Biotinyl-5'-AMP (R01074, EC 6.3.4.15). Catalysed by BirA family transcriptional regulator, biotin operon repressor / biotin---[acetyl-CoA-carboxylase] ligase: BBN63_11840.
Biotinyl-5'-AMP <=> Holo-[carboxylase]. Biotinyl-5'-AMP + Apo-[carboxylase] <=> AMP + Holo-[carboxylase] (R05145, EC 6.3.4.15). Catalysed by BirA family transcriptional regulator, biotin operon repressor / biotin---[acetyl-CoA-carboxylase] ligase: BBN63_11840.
Urea <=> HCO3-. Urea + 2 H2O <=> HCO3- + 2 Ammonia (R13420, EC 3.5.1.5). Catalysed by urease subunit alpha: BBN63_30565; urease subunit beta: BBN63_30560; urease subunit gamma: BBN63_30555.
HCO3- <=> CO2. HCO3- + H+ <=> CO2 + H2O (R10092, EC 4.2.1.1). Catalysed by carbonic anhydrase: BBN63_07330, BBN63_14585, BBN63_15755, BBN63_26125, BBN63_33660.
ADP-glucose <=> alpha-Maltose 1-phosphate. ADP-glucose + D-Glucose 1-phosphate <=> ADP + alpha-Maltose 1-phosphate (R11530, EC 2.4.1.342). Catalysed by alpha-maltose-1-phosphate synthase: BBN63_03680.
alpha-Maltose 1-phosphate <=> Amylose. alpha-Maltose 1-phosphate + Amylose(n) <=> Orthophosphate + Amylose(n+2) (R09994, EC 2.4.99.16). Catalysed by starch synthase (maltosyl-transferring): BBN63_09625.
Starch <=> Dextrin. Starch <=> Dextrin + Maltose (R02112, EC 3.2.1.1). Catalysed by alpha-amylase: BBN63_25315; maltose alpha-D-glucosyltransferase / alpha-amylase: BBN63_09630.
Maltodextrin <=> Maltose. Maltodextrin + H2O <=> Maltose (R11262, EC 3.2.1.1). Catalysed by alpha-amylase: BBN63_25315; maltose alpha-D-glucosyltransferase / alpha-amylase: BBN63_09630.
Maltose <=> D-Glucose. Maltose + H2O <=> 2 D-Glucose (R00028, EC 3.2.1.20). Catalysed by alpha-glucosidase: BBN63_07695, BBN63_10155, BBN63_25305, BBN63_29765, BBN63_30190, BBN63_33340.
Maltose <=> alpha,alpha-Trehalose (R01557, EC 5.4.99.16). Catalysed by maltose alpha-D-glucosyltransferase / alpha-amylase: BBN63_09630.
Maltose <=> D-Glucose. Amylose + n D-Glucose <=> n Maltose (R05196, EC 2.4.1.25). Catalysed by 4-alpha-glucanotransferase: BBN63_23325.
Maltose <=> alpha-Maltose 1-phosphate. ATP + Maltose <=> ADP + alpha-Maltose 1-phosphate (R09945, EC 2.7.1.175). Catalysed by maltokinase: BBN63_09635.
4a-Hydroxytetrahydrobiopterin <=> Dihydrobiopterin. 4a-Hydroxytetrahydrobiopterin <=> Dihydrobiopterin + H2O (R04734, EC 4.2.1.96). Catalysed by 4a-hydroxytetrahydrobiopterin dehydratase: BBN63_05145.
Naringenin 7-O-beta-D-glucoside <=> Naringin. Naringin + H2O <=> Naringenin 7-O-beta-D-glucoside + beta-L-Rhamnose (R13064, EC 3.2.1.40). Catalysed by alpha-L-rhamnosidase: BBN63_00735, BBN63_00745, BBN63_04070, BBN63_15540, BBN63_33555.
Naringenin <=> Naringenin 7-O-beta-D-glucoside. Naringenin 7-O-beta-D-glucoside + H2O <=> Naringenin + beta-D-Glucose (R13081, EC 3.2.1.21). Catalysed by beta-glucosidase: BBN63_03700, BBN63_03785, BBN63_03850, BBN63_24390; beta-glucosidase: BBN63_03730, BBN63_04590, BBN63_09045, BBN63_22740, BBN63_33420.
L-2,4-Diaminobutanoate <=> 1,3-Diaminopropane. L-2,4-Diaminobutanoate <=> 1,3-Diaminopropane + CO2 (R07650, EC 4.1.1.86). Catalysed by L-2,4-diaminobutyrate decarboxylase: BBN63_16015.
Ectoine <=> 5-Hydroxyectoine. Ectoine + 2-Oxoglutarate + Oxygen <=> 5-Hydroxyectoine + Succinate + CO2 (R08050, EC 1.14.11.55). Catalysed by ectoine hydroxylase: BBN63_27150.
(S)-4-Hydroxymandelonitrile <=> Dhurrin. Dhurrin + H2O <=> (S)-4-Hydroxymandelonitrile + beta-D-Glucose (R10035, EC 3.2.1.21). Catalysed by beta-glucosidase: BBN63_03700, BBN63_03785, BBN63_03850, BBN63_24390; beta-glucosidase: BBN63_03730, BBN63_04590, BBN63_09045, BBN63_22740, BBN63_33420.
Sphinganine <=> Dihydroceramide. Dihydroceramide + H2O <=> Fatty acid + Sphinganine (R06518, EC 3.5.1.23). Catalysed by neutral ceramidase: BBN63_33970.
Phytosphingosine <=> Phytoceramide. Phytoceramide + H2O <=> Fatty acid + Phytosphingosine (R06528, EC 3.5.1.23). Catalysed by neutral ceramidase: BBN63_33970.
N-Acylsphingosine <=> Glucosylceramide. Glucosylceramide + H2O <=> D-Glucose + N-Acylsphingosine (R01498, EC 3.2.1.45). Catalysed by glucosylceramidase: BBN63_09080, BBN63_33465.
Galactosylceramide <=> GM4. Galactosylceramide + N-Acetylneuraminate <=> GM4 + H2O (R04018, EC 3.2.1.18). Catalysed by sialidase-1: BBN63_01630.
Reduced FMN <=> FMN. Reduced FMN + NADP+ <=> FMN + NADPH + H+ (R05706, EC 1.5.1.38). Catalysed by FMN reductase: BBN63_02425.
Reduced FMN <=> Prenylated FMNH2. Dimethylallyl phosphate + Reduced FMN <=> Prenylated FMNH2 + Orthophosphate (R11225, EC 2.5.1.129). Catalysed by flavin prenyltransferase: BBN63_13520.
S-(Hydroxymethyl)glutathione <=> S-Formylglutathione. S-(Hydroxymethyl)glutathione + NAD+ <=> S-Formylglutathione + NADH + H+ (R06983, EC 1.1.1.284). Catalysed by S-(hydroxymethyl)glutathione dehydrogenase / alcohol dehydrogenase: BBN63_28015.
(GalNAc)2 (GlcA)1 (S)2 <=> DWA-2. G12336 + H2O <=> DWA-2 + N-Acetylgalactosamine 4-sulfate (R07825, EC 3.2.1.35). Catalysed by hyaluronoglucosaminidase: BBN63_23315.
D-Galacturonate <=> D-Galactaro-1,5-lactone. D-Galacturonate + NAD+ <=> D-Galactaro-1,5-lactone + NADH + H+ (R10841, EC 1.1.1.203). Catalysed by uronate dehydrogenase: BBN63_27085.
Sarcosine <=> Betaine. 2 S-Adenosyl-L-methionine + Sarcosine <=> 2 S-Adenosyl-L-homocysteine + Betaine (R10061, EC 2.1.1.157). Catalysed by glycine/sarcosine/dimethylglycine N-methyltransferase: BBN63_13005.
5-Oxoproline <=> L-Glutamate. ATP + 5-Oxoproline + 2 H2O <=> ADP + Orthophosphate + L-Glutamate (R00251, EC 3.5.2.9). Catalysed by 5-oxoprolinase (ATP-hydrolysing): BBN63_29705.
Propanoate <=> Propanoyl-CoA. ATP + Propanoate + CoA <=> AMP + Diphosphate + Propanoyl-CoA (R00925, EC 6.2.1.1). Catalysed by acetyl-CoA synthetase: BBN63_05880, BBN63_14590.
Propanoate <=> Propanoyl phosphate. ATP + Propanoate <=> ADP + Propanoyl phosphate (R01353, EC 2.7.2.1). Catalysed by acetate kinase: BBN63_09725.
D-Tagatose 6-phosphate <=> D-Tagatose 1,6-bisphosphate. D-Tagatose 6-phosphate + ATP <=> D-Tagatose 1,6-bisphosphate + ADP (R03236, EC 2.7.1.11). Catalysed by ATP-dependent phosphofructokinase / diphosphate-dependent phosphofructokinase: BBN63_09715, BBN63_25990, BBN63_30645.
D-Tagatose 1,6-bisphosphate <=> D-Glyceraldehyde 3-phosphate. D-Tagatose 1,6-bisphosphate <=> Glycerone phosphate + D-Glyceraldehyde 3-phosphate (R01069, EC 4.1.2.40). Catalysed by tagatose 1,6-diphosphate aldolase GatY/KbaY: BBN63_00205.
myo-Inositol 4-phosphate <=> myo-Inositol. myo-Inositol 4-phosphate + H2O <=> myo-Inositol + Orthophosphate (R01186, EC 3.1.3.25). Catalysed by myo-inositol-1(or 4)-monophosphatase: BBN63_07575, BBN63_33960.
Glycerone <=> Glycerone phosphate. Phosphoenolpyruvate + Glycerone <=> Pyruvate + Glycerone phosphate (R01012, EC 2.7.1.121). Catalysed by phosphoenolpyruvate---glycerone phosphotransferase subunit DhaK: BBN63_31720; phosphoenolpyruvate---glycerone phosphotransferase subunit DhaL: BBN63_31715; phosphoenolpyruvate---glycerone phosphotransferase subunit DhaM: BBN63_31710.
4-Aminobutyraldehyde <=> 4-Aminobutanoate. 4-Aminobutyraldehyde + NADP+ + H2O <=> 4-Aminobutanoate + NADPH + H+ (R01986, EC 1.2.1.3). Catalysed by aldehyde dehydrogenase (NAD+): BBN63_11915, BBN63_14320, BBN63_28010, BBN63_32105, BBN63_32140, BBN63_32180.
4-Aminobutyraldehyde <=> 4-Aminobutanoate. 4-Aminobutyraldehyde + NAD+ + H2O <=> 4-Aminobutanoate + NADH + H+ (R02549, EC 1.2.1.3). Catalysed by aldehyde dehydrogenase (NAD+): BBN63_11915, BBN63_14320, BBN63_28010, BBN63_32105, BBN63_32140, BBN63_32180.
Putrescine <=> N-Acetylputrescine. Acetyl-CoA + Putrescine <=> CoA + N-Acetylputrescine (R01154, EC 2.3.1.57). Catalysed by diamine N-acetyltransferase: BBN63_24715.
3,4-Dihydroxymandelaldehyde <=> 3,4-Dihydroxyphenylethyleneglycol. 3,4-Dihydroxyphenylethyleneglycol + NAD+ <=> 3,4-Dihydroxymandelaldehyde + NADH + H+ (R04880, EC 1.1.1.1). Catalysed by S-(hydroxymethyl)glutathione dehydrogenase / alcohol dehydrogenase: BBN63_28015; alcohol dehydrogenase, propanol-preferring: BBN63_25565.
Creatinine <=> N-Methylhydantoin. Creatinine + H2O <=> N-Methylhydantoin + Ammonia (R02922, EC 3.5.4.21). Catalysed by cytosine/creatinine deaminase: BBN63_13195.
L-Glutamate 5-semialdehyde <=> L-Glutamate. L-Glutamate 5-semialdehyde + NAD+ + H2O <=> L-Glutamate + NADH + H+ (R00245, EC 1.2.1.88). Catalysed by 1-pyrroline-5-carboxylate dehydrogenase: BBN63_09130.
Parapyruvate <=> Pyruvate. Parapyruvate <=> 2 Pyruvate (R00008, EC 4.1.3.17). Catalysed by 4-hydroxy-4-methyl-2-oxoglutarate aldolase: BBN63_16210.
D-Galactose <=> D-Tagatose (R13545, EC 5.3.1.4). Catalysed by L-arabinose isomerase: BBN63_04060.
Arabinan <=> L-Arabinose. Arabinan + H2O <=> Arabinan + L-Arabinose (R01762, EC 3.2.1.55). Catalysed by alpha-L-arabinofuranosidase: BBN63_33905.
Lactose <=> alpha-D-Glucose + D-Galactose. Lactose + H2O <=> alpha-D-Glucose + D-Galactose (R01678, EC 3.2.1.23). Catalysed by beta-galactosidase: BBN63_30780.
Raffinose <=> Sucrose. Raffinose + H2O <=> D-Galactose + Sucrose (R01103, EC 3.2.1.22). Catalysed by alpha-galactosidase: BBN63_02065, BBN63_04760, BBN63_04780.
Raffinose <=> Melibiose. Raffinose + H2O <=> Melibiose + D-Fructose (R02410, EC 3.2.1.26). Catalysed by beta-fructofuranosidase: BBN63_00670.
Melibiose <=> D-Glucose. Melibiose + H2O <=> D-Galactose + D-Glucose (R01101, EC 3.2.1.22). Catalysed by alpha-galactosidase: BBN63_02065, BBN63_04760, BBN63_04780.
Stachyose <=> D-Gal alpha 1->6D-Gal alpha 1->6D-Glucose. Stachyose + H2O <=> D-Gal alpha 1->6D-Gal alpha 1->6D-Glucose + D-Fructose (R03635, EC 3.2.1.26). Catalysed by beta-fructofuranosidase: BBN63_00670.
D-Gal alpha 1->6D-Gal alpha 1->6D-Glucose <=> D-Galactose. D-Gal alpha 1->6D-Gal alpha 1->6D-Glucose + H2O <=> D-Galactose + Melibiose (R05549, EC 3.2.1.22). Catalysed by alpha-galactosidase: BBN63_02065, BBN63_04760, BBN63_04780.
Raffinose <=> Stachyose. Stachyose + H2O <=> Raffinose + D-Galactose (R03634, EC 3.2.1.22). Catalysed by alpha-galactosidase: BBN63_02065, BBN63_04760, BBN63_04780.
sn-Glycerol 3-phosphate <=> Glycerol. sn-Glycerol 3-phosphate + H2O <=> Glycerol + Orthophosphate (R00841, EC 3.1.3.21). Catalysed by glycerol-1-phosphatase: BBN63_00170, BBN63_27590.
sn-Glycerol 3-phosphate <=> Glycerone phosphate. sn-Glycerol 3-phosphate + NAD+ <=> Glycerone phosphate + NADH + H+ (R00842, EC 1.1.1.94). Catalysed by glycerol-3-phosphate dehydrogenase (NAD(P)+): BBN63_08875.
sn-Glycerol 3-phosphate <=> Glycerone phosphate. sn-Glycerol 3-phosphate + NADP+ <=> Glycerone phosphate + NADPH + H+ (R00844, EC 1.1.1.94). Catalysed by glycerol-3-phosphate dehydrogenase (NAD(P)+): BBN63_08875.
sn-Glycerol 3-phosphate <=> Glycerol. ATP + Glycerol <=> ADP + sn-Glycerol 3-phosphate (R00847, EC 2.7.1.30). Catalysed by glycerol kinase: BBN63_28265.
sn-Glycerol 3-phosphate <=> Glycerone phosphate. sn-Glycerol 3-phosphate + FAD <=> Glycerone phosphate + FADH2 (R00848, EC 1.1.5.3). Catalysed by glycerol-3-phosphate dehydrogenase: BBN63_12545, BBN63_28260.
1,2-Diacyl-sn-glycerol <=> Phosphatidate. ATP + 1,2-Diacyl-sn-glycerol <=> ADP + Phosphatidate (R02240, EC 2.7.1.107). Catalysed by diacylglycerol kinase (ATP): BBN63_28405.
N-Acetyl-D-glucosamine 6-phosphate <=> D-Glucosamine 6-phosphate. N-Acetyl-D-glucosamine 6-phosphate + H2O <=> D-Glucosamine 6-phosphate + Acetate (R02059, EC 3.5.1.25). Catalysed by N-acetylglucosamine-6-phosphate deacetylase: BBN63_18955, BBN63_30660.
N-Acetyl-D-glucosamine 6-phosphate <=> N-Acetylmuramic acid 6-phosphate. (R)-Lactate + N-Acetyl-D-glucosamine 6-phosphate <=> N-Acetylmuramic acid 6-phosphate + H2O (R08555, EC 4.2.1.126). Catalysed by N-acetylmuramic acid 6-phosphate etherase: BBN63_19040.
cis-4-Hydroxy-D-proline <=> 1-Pyrroline-4-hydroxy-2-carboxylate. cis-4-Hydroxy-D-proline + Oxygen <=> 1-Pyrroline-4-hydroxy-2-carboxylate + Hydrogen peroxide (R04221, EC 1.4.3.3). Catalysed by D-amino-acid oxidase: BBN63_04550.
3-(Methylthio)propanoate <=> 1,2-Dihydroxy-5-(methylthio)pent-1-en-3-one. 1,2-Dihydroxy-5-(methylthio)pent-1-en-3-one + Oxygen <=> 3-(Methylthio)propanoate + Formate + CO (R07363, EC 1.13.11.53). Catalysed by 1,2-dihydroxy-3-keto-5-methylthiopentene dioxygenase: BBN63_00260.
1-Aminocyclopropane-1-carboxylate <=> 2-Oxobutanoate. 1-Aminocyclopropane-1-carboxylate + H2O <=> 2-Oxobutanoate + Ammonia (R00997, EC 3.5.99.7). Catalysed by 1-aminocyclopropane-1-carboxylate deaminase: BBN63_33655.
Phytic acid <=> D-myo-Inositol 1,2,4,5,6-pentakisphosphate. Phytic acid + H2O <=> D-myo-Inositol 1,2,4,5,6-pentakisphosphate + Orthophosphate (R03371, EC 3.1.3.8). Catalysed by 3-phytase: BBN63_19770.
Lactosylceramide <=> Globotriaosylceramide. H2O + Globotriaosylceramide <=> D-Galactose + Lactosylceramide (R05961, EC 3.2.1.22). Catalysed by alpha-galactosidase: BBN63_02065, BBN63_04760, BBN63_04780.
Globotriaosylceramide <=> Globoside. H2O + Globoside <=> N-Acetyl-D-galactosamine + Globotriaosylceramide (R05963, EC 3.2.1.52). Catalysed by hexosaminidase: BBN63_12125, BBN63_22050, BBN63_22800, BBN63_27850.
GM3 <=> GM2. GM2 + H2O <=> GM3 + N-Acetyl-D-galactosamine (R06004, EC 3.2.1.52). Catalysed by hexosaminidase: BBN63_12125, BBN63_22050, BBN63_22800, BBN63_27850.
CDP-diacylglycerol <=> Phosphatidylglycerophosphate. CDP-diacylglycerol + sn-Glycerol 3-phosphate <=> CMP + Phosphatidylglycerophosphate (R01801, EC 2.7.8.5). Catalysed by CDP-diacylglycerol---glycerol-3-phosphate 3-phosphatidyltransferase: BBN63_08105.
CDP-diacylglycerol + Phosphatidylglycerol <=> Cardiolipin. Phosphatidylglycerol + CDP-diacylglycerol <=> Cardiolipin + CMP (R02030, EC 2.7.8.41). Catalysed by cardiolipin synthase (CMP-forming): BBN63_29805.
D-Glucose 6-phosphate <=> D-Glucose. ATP + D-Glucose <=> ADP + D-Glucose 6-phosphate (R00299, EC 2.7.1.2). Catalysed by glucokinase: BBN63_18960, BBN63_25955, BBN63_31340.
D-Glucose 6-phosphate <=> D-Fructose 6-phosphate (R00771, EC 5.3.1.9). Catalysed by glucose-6-phosphate isomerase: BBN63_26855.
D-Glucose 6-phosphate <=> 1D-myo-Inositol 3-phosphate (R07324, EC 5.5.1.4). Catalysed by myo-inositol-1-phosphate synthase: BBN63_05025, BBN63_16835.
D-Ornithine <=> 5-Amino-2-oxopentanoic acid. D-Ornithine + H2O + Oxygen <=> 5-Amino-2-oxopentanoic acid + Ammonia + Hydrogen peroxide (R02457, EC 1.4.3.3). Catalysed by D-amino-acid oxidase: BBN63_04550.
D-Ornithine <=> D-Arginine. D-Arginine + H2O <=> D-Ornithine + Urea (R02458, EC 3.5.3.10). Catalysed by guanidinobutyrase / D-arginase: BBN63_22885.
Lactosylceramide <=> Glucosylceramide. Lactosylceramide + H2O <=> Glucosylceramide + D-Galactose (R03355, EC 3.2.1.23). Catalysed by beta-galactosidase: BBN63_30780.
Lactosylceramide sulfate <=> Gangliotriaosylceramide-II3 sulfate. Gangliotriaosylceramide-II3 sulfate + H2O <=> Lactosylceramide sulfate + N-Acetyl-D-galactosamine (R12963, EC 3.2.1.52). Catalysed by hexosaminidase: BBN63_12125, BBN63_22050, BBN63_22800, BBN63_27850.
Glutathione <=> Cys-Gly. Glutathione + H2O <=> Cys-Gly + L-Glutamate (R00494, EC 3.4.19.13). Catalysed by gamma-glutamyltranspeptidase / glutathione hydrolase: BBN63_05460, BBN63_05525.
Cys-Gly <=> Glycine + L-Cysteine. Cys-Gly + H2O <=> L-Cysteine + Glycine (R00899, EC 3.4.11.1, 3.4.11.2). Catalysed by leucyl aminopeptidase: BBN63_25725; aminopeptidase N: BBN63_23335, BBN63_23360, BBN63_26550.
Glutathione <=> (5-L-Glutamyl)-L-amino acid. Glutathione + L-Amino acid <=> Cys-Gly + (5-L-Glutamyl)-L-amino acid (R01262, EC 2.3.2.2). Catalysed by gamma-glutamyltranspeptidase / glutathione hydrolase: BBN63_05460, BBN63_05525.
R-S-Glutathione <=> R-S-Cysteinylglycine. R-S-Glutathione + H2O <=> R-S-Cysteinylglycine + L-Glutamate (R03916, EC 2.3.2.2). Catalysed by gamma-glutamyltranspeptidase / glutathione hydrolase: BBN63_05460, BBN63_05525.
